Keratan sulfate biosynthesis in an organism or community that the file does not name
Subsystem of Skeletal Muscle ['T1(81461)'] (ACabbia/tissueModels-distance), a genome-scale metabolic model of an organism or community that the file does not name. It holds 59 reactions and 21 genes.
The model file names no subsystems; reactions are grouped by the subsystem or pathway that their identifiers have in BiGG, VMH, KEGG or MetaCyc, so a group may be only a fragment of its pathway.

reaction | equation | compartment | EC | gene rule | PMID
G14T18g: beta-N-acetylglucosaminylglycopeptide beta-1,4-galactosyltransferase, Golgi | Core 4 + 2 UDP-D-galactose(2-) => 2 H+ + keratan sulfate II (core 4-linked) biosynthesis, precursor 1 + 2 UDP(3-) | Golgi apparatus | - | HGNC:924 or HGNC:925 or HGNC:926 or HGNC:928 | -
S23T4g: beta-galactoside alpha-2,3-sialyltransferase | CMP-N-acetyl-beta-neuraminate(2-) + keratan sulfate II (core 4-linked) biosynthesis, precursor 1 => CMP(2-) + H+ + keratan sulfate II (core 4-linked) boisynthesis, precursor 2 | Golgi apparatus | - | HGNC:10862 or HGNC:10863 or HGNC:10864 | -
AG13T16g: N-acetyllactosaminide beta-1,3-N-acetylglucosaminyltransferase, Golgi apparatus | keratan sulfate II (core 4-linked) boisynthesis, precursor 2 + UDP-N-acetyl-alpha-D-glucosamine(2-) => H+ + keratan sulfate II (core 4-linked) biosynthesis, precursor 3 + UDP(3-) | Golgi apparatus | - | HGNC:15683 or HGNC:15629 or HGNC:15685 or HGNC:21727 or HGNC:24139 or HGNC:18811 or HGNC:24139 or HGNC:15629 or HGNC:13528 | -
G14T19g: beta-N-acetylglucosaminylglycopeptide beta-1,4-galactosyltransferase, Golgi | keratan sulfate II (core 4-linked) biosynthesis, precursor 3 + UDP-D-galactose(2-) => H+ + keratan sulfate II (core 4-linked) biosynthesis, precursor 4 + UDP(3-) | Golgi apparatus | - | HGNC:924 or HGNC:925 or HGNC:926 or HGNC:928 | -
AG13T17g: N-acetyllactosaminide beta-1,3-N-acetylglucosaminyltransferase, Golgi apparatus | keratan sulfate II (core 4-linked) biosynthesis, precursor 4 + UDP-N-acetyl-alpha-D-glucosamine(2-) => H+ + keratan sulfate II (core 4-linked) biosynthesis, precursor 5 + UDP(3-) | Golgi apparatus | - | HGNC:15629 or HGNC:15685 or HGNC:15629 or HGNC:24139 or HGNC:18811 or HGNC:24139 or HGNC:21727 or HGNC:15683 or HGNC:13528 | -
S6T16g: galactose/N-acetylglucosamine 6-O-sulfotransferase, Golgi apparatus | keratan sulfate II (core 4-linked) biosynthesis, precursor 5 + 3'-phosphonato-5'-adenylyl sulfate(4-) => H+ + keratan sulfate II (core 4-linked) biosynthesis, precursor 6 + adenosine 3',5'-bismonophosphate(4-) | Golgi apparatus | - | HGNC:1970 or HGNC:1972 or HGNC:1973 or HGNC:6938 | -
G14T20g: beta-N-acetylglucosaminylglycopeptide beta-1,4-galactosyltransferase, Golgi | keratan sulfate II (core 4-linked) biosynthesis, precursor 6 + UDP-D-galactose(2-) => H+ + keratan sulfate II (core 4-linked) biosynthesis, precursor 7 + UDP(3-) | Golgi apparatus | - | HGNC:924 or HGNC:925 or HGNC:926 or HGNC:928 | -
AG13T18g: N-acetyllactosaminide beta-1,3-N-acetylglucosaminyltransferase, Golgi apparatus | keratan sulfate II (core 4-linked) biosynthesis, precursor 7 + UDP-N-acetyl-alpha-D-glucosamine(2-) => H+ + keratan sulfate II (core 4-linked) biosynthesis, precursor 8 + UDP(3-) | Golgi apparatus | - | HGNC:15629 or HGNC:15685 or HGNC:15629 or HGNC:24139 or HGNC:18811 or HGNC:24139 or HGNC:21727 or HGNC:15683 or HGNC:13528 | -
S6T17g: galactose/N-acetylglucosamine 6-O-sulfotransferase, Golgi apparatus | keratan sulfate II (core 4-linked) biosynthesis, precursor 8 + 3'-phosphonato-5'-adenylyl sulfate(4-) => H+ + keratan sulfate II (core 4-linked) biosynthesis, precursor 9 + adenosine 3',5'-bismonophosphate(4-) | Golgi apparatus | - | HGNC:1970 or HGNC:1972 or HGNC:1973 or HGNC:6938 | -
G14T21g: beta-N-acetylglucosaminylglycopeptide beta-1,4-galactosyltransferase, Golgi | keratan sulfate II (core 4-linked) biosynthesis, precursor 9 + UDP-D-galactose(2-) => H+ + keratan sulfate II (core 4-linked) biosynthesis, precursor 10 + UDP(3-) | Golgi apparatus | - | HGNC:924 or HGNC:925 or HGNC:926 or HGNC:928 | -
S6T18g: galactose/N-acetylglucosamine 6-O-sulfotransferase, Golgi apparatus | keratan sulfate II (core 4-linked) biosynthesis, precursor 10 + 3'-phosphonato-5'-adenylyl sulfate(4-) => H+ + keratan sulfate II (core 4-linked) + adenosine 3',5'-bismonophosphate(4-) | Golgi apparatus | - | HGNC:1969 or HGNC:1971 | -
S23T2g: beta-galactoside alpha-2,3-sialyltransferase (core 2) | CMP-N-acetyl-beta-neuraminate(2-) + Core 2 => CMP(2-) + H+ + keratan sulfate II (core 2-linked) biosynthesis, precursor 1 | Golgi apparatus | - | HGNC:10862 or HGNC:10863 or HGNC:10864 | -
G14T2g: beta-N-acetylglucosaminylglycopeptide beta-1,4-galactosyltransferase, Golgi | keratan sulfate II (core 2-linked) biosynthesis, precursor 1 + UDP-D-galactose(2-) => H+ + keratan sulfate II (core 2-linked) biosynthesis, precursor 2 + UDP(3-) | Golgi apparatus | - | HGNC:924 or HGNC:925 or HGNC:926 or HGNC:928 | -
AG13T1g: N-acetyllactosaminide beta-1,3-N-acetylglucosaminyltransferase, Golgi apparatus | keratan sulfate II (core 2-linked) biosynthesis, precursor 2 + UDP-N-acetyl-alpha-D-glucosamine(2-) => H+ + keratan sulfate II (core 2-linked) biosynthesis, precursor 3 + UDP(3-) | Golgi apparatus | - | HGNC:15685 or HGNC:15629 or HGNC:18811 or HGNC:24139 or HGNC:24139 or HGNC:21727 or HGNC:13528 or HGNC:15629 or HGNC:15683 | -
G14T3g: beta-N-acetylglucosaminylglycopeptide beta-1,4-galactosyltransferase, Golgi | keratan sulfate II (core 2-linked) biosynthesis, precursor 3 + UDP-D-galactose(2-) => H+ + keratan sulfate II (core 2-linked) biosynthesis, precursor 4 + UDP(3-) | Golgi apparatus | - | HGNC:924 or HGNC:925 or HGNC:926 or HGNC:928 | -
AG13T2g: N-acetyllactosaminide beta-1,3-N-acetylglucosaminyltransferase, Golgi apparatus | keratan sulfate II (core 2-linked) biosynthesis, precursor 4 + UDP-N-acetyl-alpha-D-glucosamine(2-) => H+ + keratan sulfate II (core 2-linked) biosynthesis, precursor 5 + UDP(3-) | Golgi apparatus | - | HGNC:15683 or HGNC:24139 or HGNC:15685 or HGNC:21727 or HGNC:24139 or HGNC:18811 or HGNC:13528 or HGNC:15629 or HGNC:15629 | -
S6T1g: galactose/N-acetylglucosamine 6-O-sulfotransferase, Golgi apparatus | keratan sulfate II (core 2-linked) biosynthesis, precursor 5 + 3'-phosphonato-5'-adenylyl sulfate(4-) => H+ + keratan sulfate II (core 2-linked) biosynthesis, precursor 6 + adenosine 3',5'-bismonophosphate(4-) | Golgi apparatus | - | HGNC:1970 or HGNC:1972 or HGNC:1973 or HGNC:6938 | -
G14T4g: beta-N-acetylglucosaminylglycopeptide beta-1,4-galactosyltransferase, Golgi | keratan sulfate II (core 2-linked) biosynthesis, precursor 6 + UDP-D-galactose(2-) => H+ + keratan sulfate II (core 2-linked) biosynthesis, precursor 7 + UDP(3-) | Golgi apparatus | - | HGNC:924 or HGNC:925 or HGNC:926 or HGNC:928 | -
AG13T3g: N-acetyllactosaminide beta-1,3-N-acetylglucosaminyltransferase, Golgi apparatus | keratan sulfate II (core 2-linked) biosynthesis, precursor 7 + UDP-N-acetyl-alpha-D-glucosamine(2-) => H+ + keratan sulfate II (core 2-linked) biosynthesis, precursor 8 + UDP(3-) | Golgi apparatus | - | HGNC:13528 or HGNC:15685 or HGNC:24139 or HGNC:15629 or HGNC:15683 or HGNC:24139 or HGNC:15629 or HGNC:18811 or HGNC:21727 | -
S6T2g: galactose/N-acetylglucosamine 6-O-sulfotransferase, Golgi apparatus | keratan sulfate II (core 2-linked) biosynthesis, precursor 8 + 3'-phosphonato-5'-adenylyl sulfate(4-) => H+ + keratan sulfate II (core 2-linked) biosynthesis, precursor 9 + adenosine 3',5'-bismonophosphate(4-) | Golgi apparatus | - | HGNC:1970 or HGNC:1972 or HGNC:1973 or HGNC:6938 | -
G14T5g: beta-N-acetylglucosaminylglycopeptide beta-1,4-galactosyltransferase, Golgi | keratan sulfate II (core 2-linked) biosynthesis, precursor 9 + UDP-D-galactose(2-) => H+ + keratan sulfate II (core 2-linked) biosynthesis, precursor 10 + UDP(3-) | Golgi apparatus | - | HGNC:924 or HGNC:925 or HGNC:926 or HGNC:928 | -
S6T3g: galactose/N-acetylglucosamine 6-O-sulfotransferase, Golgi apparatus | keratan sulfate II (core 2-linked) biosynthesis, precursor 10 + 3'-phosphonato-5'-adenylyl sulfate(4-) => H+ + keratan sulfate II (core 2-linked) + adenosine 3',5'-bismonophosphate(4-) | Golgi apparatus | - | HGNC:1969 or HGNC:1971 | -
S23T3g: beta-galactoside alpha-2,3-sialyltransferase (complex N-glycan) | CMP-N-acetyl-beta-neuraminate(2-) + {[galactosyl-(1,4)-N-Acetyl-glucosaminyl-(1,2)-mannosyl-(1,3)-],[N-acetyl-glucosaminyl-(1,2)-mannosyl-(1,6)-]mannosyl-(1,4)-N-acetyl-glucosaminyl-(1,4)-[fucosyl-(1,6)]-N-acetyl-glucosaminyl}asparagine => CMP(2-) + H+ + keratan sulfate I biosynthesis, precursor 1 | Golgi apparatus | - | HGNC:10866 | -
AG13T4g: N-acetyllactosaminide beta-1,3-N-acetylglucosaminyltransferase, Golgi apparatus | keratan sulfate I biosynthesis, precursor 1 + UDP-N-acetyl-alpha-D-glucosamine(2-) => H+ + keratan sulfate I biosynthesis, precursor 2 + UDP(3-) | Golgi apparatus | - | HGNC:15685 or HGNC:15629 or HGNC:18811 or HGNC:13528 or HGNC:24139 or HGNC:21727 or HGNC:24139 or HGNC:15629 or HGNC:15683 | -
G14T6g: beta-N-acetylglucosaminylglycopeptide beta-1,4-galactosyltransferase, Golgi | keratan sulfate I biosynthesis, precursor 2 + UDP-D-galactose(2-) => H+ + keratan sulfate I biosynthesis, precursor 3 + UDP(3-) | Golgi apparatus | - | HGNC:924 or HGNC:925 or HGNC:926 or HGNC:928 | -
AG13T5g: N-acetyllactosaminide beta-1,3-N-acetylglucosaminyltransferase, Golgi apparatus | keratan sulfate I biosynthesis, precursor 3 + UDP-N-acetyl-alpha-D-glucosamine(2-) => H+ + keratan sulfate I biosynthesis, precursor 4 + UDP(3-) | Golgi apparatus | - | HGNC:15683 or HGNC:24139 or HGNC:15685 or HGNC:21727 or HGNC:24139 or HGNC:18811 or HGNC:13528 or HGNC:15629 or HGNC:15629 | -
S6T4g: galactose/N-acetylglucosamine 6-O-sulfotransferase, Golgi apparatus | keratan sulfate I biosynthesis, precursor 4 + 3'-phosphonato-5'-adenylyl sulfate(4-) => H+ + keratan sulfate I biosynthesis, precursor 5 + adenosine 3',5'-bismonophosphate(4-) | Golgi apparatus | - | HGNC:1970 or HGNC:1972 or HGNC:1973 or HGNC:6938 | -
G14T7g: beta-N-acetylglucosaminylglycopeptide beta-1,4-galactosyltransferase, Golgi | keratan sulfate I biosynthesis, precursor 5 + UDP-D-galactose(2-) => H+ + keratan sulfate I biosynthesis, precursor 6 + UDP(3-) | Golgi apparatus | - | HGNC:924 or HGNC:925 or HGNC:926 or HGNC:928 | -
AG13T6g: N-acetyllactosaminide beta-1,3-N-acetylglucosaminyltransferase, Golgi apparatus | keratan sulfate I biosynthesis, precursor 6 + UDP-N-acetyl-alpha-D-glucosamine(2-) => H+ + keratan sulfate I biosynthesis, precursor 7 + UDP(3-) | Golgi apparatus | - | HGNC:15683 or HGNC:24139 or HGNC:15685 or HGNC:21727 or HGNC:24139 or HGNC:18811 or HGNC:13528 or HGNC:15629 or HGNC:15629 | -
S6T5g: galactose/N-acetylglucosamine 6-O-sulfotransferase, Golgi apparatus | keratan sulfate I biosynthesis, precursor 7 + 3'-phosphonato-5'-adenylyl sulfate(4-) => H+ + keratan sulfate I biosynthesis, precursor 8 + adenosine 3',5'-bismonophosphate(4-) | Golgi apparatus | - | HGNC:1970 or HGNC:1972 or HGNC:1973 or HGNC:6938 | -
G14T8g: beta-N-acetylglucosaminylglycopeptide beta-1,4-galactosyltransferase, Golgi | keratan sulfate I biosynthesis, precursor 8 + UDP-D-galactose(2-) => H+ + keratan sulfate I biosynthesis, precursor 9 + UDP(3-) | Golgi apparatus | - | HGNC:924 or HGNC:925 or HGNC:926 or HGNC:928 | -
AG13T7g: N-acetyllactosaminide beta-1,3-N-acetylglucosaminyltransferase, Golgi apparatus | keratan sulfate I biosynthesis, precursor 9 + UDP-N-acetyl-alpha-D-glucosamine(2-) => H+ + keratan sulfate I biosynthesis, precursor 10 + UDP(3-) | Golgi apparatus | - | HGNC:15683 or HGNC:24139 or HGNC:15685 or HGNC:21727 or HGNC:24139 or HGNC:18811 or HGNC:13528 or HGNC:15629 or HGNC:15629 | -
S6T6g: galactose/N-acetylglucosamine 6-O-sulfotransferase, Golgi apparatus | keratan sulfate I biosynthesis, precursor 10 + 3'-phosphonato-5'-adenylyl sulfate(4-) => H+ + keratan sulfate I biosynthesis, precursor 11 + adenosine 3',5'-bismonophosphate(4-) | Golgi apparatus | - | HGNC:1970 or HGNC:1972 or HGNC:1973 or HGNC:6938 | -
G14T9g: beta-N-acetylglucosaminylglycopeptide beta-1,4-galactosyltransferase, Golgi | keratan sulfate I biosynthesis, precursor 11 + UDP-D-galactose(2-) => H+ + keratan sulfate I biosynthesis, precursor 12 + UDP(3-) | Golgi apparatus | - | HGNC:924 or HGNC:925 or HGNC:926 or HGNC:928 | -
AG13T8g: N-acetyllactosaminide beta-1,3-N-acetylglucosaminyltransferase, Golgi apparatus | keratan sulfate I biosynthesis, precursor 12 + UDP-N-acetyl-alpha-D-glucosamine(2-) => H+ + keratan sulfate I biosynthesis, precursor 13 + UDP(3-) | Golgi apparatus | - | HGNC:15683 or HGNC:24139 or HGNC:15685 or HGNC:21727 or HGNC:24139 or HGNC:18811 or HGNC:13528 or HGNC:15629 or HGNC:15629 | -
S6T7g: galactose/N-acetylglucosamine 6-O-sulfotransferase, Golgi apparatus | keratan sulfate I biosynthesis, precursor 13 + 3'-phosphonato-5'-adenylyl sulfate(4-) => H+ + keratan sulfate I biosynthesis, precursor 14 + adenosine 3',5'-bismonophosphate(4-) | Golgi apparatus | - | HGNC:1970 or HGNC:1972 or HGNC:1973 or HGNC:6938 | -
G14T10g: beta-N-acetylglucosaminylglycopeptide beta-1,4-galactosyltransferase, Golgi | keratan sulfate I biosynthesis, precursor 14 + UDP-D-galactose(2-) => H+ + keratan sulfate I biosynthesis, precursor 15 + UDP(3-) | Golgi apparatus | - | HGNC:924 or HGNC:925 or HGNC:926 or HGNC:928 | -
AG13T9g: N-acetyllactosaminide beta-1,3-N-acetylglucosaminyltransferase, Golgi apparatus | keratan sulfate I biosynthesis, precursor 15 + UDP-N-acetyl-alpha-D-glucosamine(2-) => H+ + keratan sulfate I biosynthesis, precursor 16 + UDP(3-) | Golgi apparatus | - | HGNC:21727 or HGNC:15683 or HGNC:13528 or HGNC:24139 or HGNC:15629 or HGNC:24139 or HGNC:15629 or HGNC:15685 or HGNC:18811 | -
S6T8g: galactose/N-acetylglucosamine 6-O-sulfotransferase, Golgi apparatus | keratan sulfate I biosynthesis, precursor 16 + 3'-phosphonato-5'-adenylyl sulfate(4-) => H+ + keratan sulfate I biosynthesis, precursor 17 + adenosine 3',5'-bismonophosphate(4-) | Golgi apparatus | - | HGNC:1970 or HGNC:1972 or HGNC:1973 or HGNC:6938 | -
G14T11g: beta-N-acetylglucosaminylglycopeptide beta-1,4-galactosyltransferase, Golgi | keratan sulfate I biosynthesis, precursor 17 + UDP-D-galactose(2-) => H+ + keratan sulfate I biosynthesis, precursor 18 + UDP(3-) | Golgi apparatus | - | HGNC:924 or HGNC:925 or HGNC:926 or HGNC:928 | -
AG13T10g: N-acetyllactosaminide beta-1,3-N-acetylglucosaminyltransferase, Golgi apparatus | keratan sulfate I biosynthesis, precursor 18 + UDP-N-acetyl-alpha-D-glucosamine(2-) => H+ + keratan sulfate I biosynthesis, precursor 19 + UDP(3-) | Golgi apparatus | - | HGNC:15683 or HGNC:15629 or HGNC:15685 or HGNC:21727 or HGNC:24139 or HGNC:18811 or HGNC:24139 or HGNC:13528 or HGNC:15629 | -
S6T9g: galactose/N-acetylglucosamine 6-O-sulfotransferase, Golgi apparatus | keratan sulfate I biosynthesis, precursor 19 + 3'-phosphonato-5'-adenylyl sulfate(4-) => H+ + keratan sulfate I biosynthesis, precursor 20 + adenosine 3',5'-bismonophosphate(4-) | Golgi apparatus | - | HGNC:1970 or HGNC:1972 or HGNC:1973 or HGNC:6938 | -
G14T12g: beta-N-acetylglucosaminylglycopeptide beta-1,4-galactosyltransferase, Golgi | keratan sulfate I biosynthesis, precursor 20 + UDP-D-galactose(2-) => H+ + keratan sulfate I biosynthesis, precursor 21 + UDP(3-) | Golgi apparatus | - | HGNC:924 or HGNC:925 or HGNC:926 or HGNC:928 | -
AG13T11g: N-acetyllactosaminide beta-1,3-N-acetylglucosaminyltransferase, Golgi apparatus | keratan sulfate I biosynthesis, precursor 21 + UDP-N-acetyl-alpha-D-glucosamine(2-) => H+ + keratan sulfate I biosynthesis, precursor 22 + UDP(3-) | Golgi apparatus | - | HGNC:15683 or HGNC:24139 or HGNC:15685 or HGNC:21727 or HGNC:24139 or HGNC:18811 or HGNC:13528 or HGNC:15629 or HGNC:15629 | -
S6T10g: galactose/N-acetylglucosamine 6-O-sulfotransferase, Golgi apparatus | keratan sulfate I biosynthesis, precursor 22 + 3'-phosphonato-5'-adenylyl sulfate(4-) => H+ + keratan sulfate I biosynthesis, precursor 23 + adenosine 3',5'-bismonophosphate(4-) | Golgi apparatus | - | HGNC:1970 or HGNC:1972 or HGNC:1973 or HGNC:6938 | -
G14T13g: beta-N-acetylglucosaminylglycopeptide beta-1,4-galactosyltransferase, Golgi | keratan sulfate I biosynthesis, precursor 23 + UDP-D-galactose(2-) => H+ + keratan sulfate I biosynthesis, precursor 24 + UDP(3-) | Golgi apparatus | - | HGNC:924 or HGNC:925 or HGNC:926 or HGNC:928 | -
AG13T12g: N-acetyllactosaminide beta-1,3-N-acetylglucosaminyltransferase, Golgi apparatus | keratan sulfate I biosynthesis, precursor 24 + UDP-N-acetyl-alpha-D-glucosamine(2-) => H+ + keratan sulfate I biosynthesis, precursor 25 + UDP(3-) | Golgi apparatus | - | HGNC:15683 or HGNC:24139 or HGNC:15685 or HGNC:21727 or HGNC:24139 or HGNC:18811 or HGNC:13528 or HGNC:15629 or HGNC:15629 | -
S6T11g: galactose/N-acetylglucosamine 6-O-sulfotransferase, Golgi apparatus | keratan sulfate I biosynthesis, precursor 25 + 3'-phosphonato-5'-adenylyl sulfate(4-) => H+ + keratan sulfate I biosynthesis, precursor 26 + adenosine 3',5'-bismonophosphate(4-) | Golgi apparatus | - | HGNC:1970 or HGNC:1972 or HGNC:1973 or HGNC:6938 | -
G14T14g: beta-N-acetylglucosaminylglycopeptide beta-1,4-galactosyltransferase, Golgi | keratan sulfate I biosynthesis, precursor 26 + UDP-D-galactose(2-) => H+ + keratan sulfate I biosynthesis, precursor 27 + UDP(3-) | Golgi apparatus | - | HGNC:924 or HGNC:925 or HGNC:926 or HGNC:928 | -
AG13T13g: N-acetyllactosaminide beta-1,3-N-acetylglucosaminyltransferase, Golgi apparatus | keratan sulfate I biosynthesis, precursor 27 + UDP-N-acetyl-alpha-D-glucosamine(2-) => H+ + keratan sulfate I biosynthesis, precursor 28 + UDP(3-) | Golgi apparatus | - | HGNC:15683 or HGNC:24139 or HGNC:15685 or HGNC:21727 or HGNC:24139 or HGNC:18811 or HGNC:13528 or HGNC:15629 or HGNC:15629 | -
S6T12g: galactose/N-acetylglucosamine 6-O-sulfotransferase, Golgi apparatus | keratan sulfate I biosynthesis, precursor 28 + 3'-phosphonato-5'-adenylyl sulfate(4-) => H+ + keratan sulfate I biosynthesis, precursor 29 + adenosine 3',5'-bismonophosphate(4-) | Golgi apparatus | - | HGNC:1970 or HGNC:1972 or HGNC:1973 or HGNC:6938 | -
G14T15g: beta-N-acetylglucosaminylglycopeptide beta-1,4-galactosyltransferase, Golgi | keratan sulfate I biosynthesis, precursor 29 + UDP-D-galactose(2-) => H+ + keratan sulfate I biosynthesis, precursor 30 + UDP(3-) | Golgi apparatus | - | HGNC:924 or HGNC:925 or HGNC:926 or HGNC:928 | -
AG13T14g: N-acetyllactosaminide beta-1,3-N-acetylglucosaminyltransferase, Golgi apparatus | keratan sulfate I biosynthesis, precursor 30 + UDP-N-acetyl-alpha-D-glucosamine(2-) => H+ + keratan sulfate I biosynthesis, precursor 31 + UDP(3-) | Golgi apparatus | - | HGNC:15683 or HGNC:24139 or HGNC:15685 or HGNC:21727 or HGNC:24139 or HGNC:18811 or HGNC:13528 or HGNC:15629 or HGNC:15629 | -
S6T13g: galactose/N-acetylglucosamine 6-O-sulfotransferase, Golgi apparatus | keratan sulfate I biosynthesis, precursor 31 + 3'-phosphonato-5'-adenylyl sulfate(4-) => H+ + keratan sulfate I biosynthesis, precursor 32 + adenosine 3',5'-bismonophosphate(4-) | Golgi apparatus | - | HGNC:1970 or HGNC:1972 or HGNC:1973 or HGNC:6938 | -
G14T16g: beta-N-acetylglucosaminylglycopeptide beta-1,4-galactosyltransferase, Golgi | keratan sulfate I biosynthesis, precursor 32 + UDP-D-galactose(2-) => H+ + keratan sulfate I biosynthesis, precursor 33 + UDP(3-) | Golgi apparatus | - | HGNC:924 or HGNC:925 or HGNC:926 or HGNC:928 | -
AG13T15g: N-acetyllactosaminide beta-1,3-N-acetylglucosaminyltransferase, Golgi apparatus | keratan sulfate I biosynthesis, precursor 33 + UDP-N-acetyl-alpha-D-glucosamine(2-) => H+ + keratan sulfate I biosynthesis, precursor 34 + UDP(3-) | Golgi apparatus | - | HGNC:15683 or HGNC:24139 or HGNC:15685 or HGNC:21727 or HGNC:24139 or HGNC:18811 or HGNC:13528 or HGNC:15629 or HGNC:15629 | -
S6T14g: galactose/N-acetylglucosamine 6-O-sulfotransferase, Golgi apparatus | keratan sulfate I biosynthesis, precursor 34 + 3'-phosphonato-5'-adenylyl sulfate(4-) => H+ + keratan sulfate I biosynthesis, precursor 35 + adenosine 3',5'-bismonophosphate(4-) | Golgi apparatus | - | HGNC:1970 or HGNC:1972 or HGNC:1973 or HGNC:6938 | -
G14T17g: beta-N-acetylglucosaminylglycopeptide beta-1,4-galactosyltransferase, Golgi | keratan sulfate I biosynthesis, precursor 35 + UDP-D-galactose(2-) => H+ + keratan sulfate I biosynthesis, precursor 36 + UDP(3-) | Golgi apparatus | - | HGNC:924 or HGNC:925 or HGNC:926 or HGNC:928 | -
S6T15g: galactose/N-acetylglucosamine 6-O-sulfotransferase, Golgi apparatus | keratan sulfate I biosynthesis, precursor 36 + 3'-phosphonato-5'-adenylyl sulfate(4-) => H+ + keratan sulfate I + adenosine 3',5'-bismonophosphate(4-) | Golgi apparatus | - | HGNC:1969 or HGNC:1971 | -

Genes: HGNC:15683, HGNC:15629, HGNC:15685, HGNC:21727, HGNC:24139, HGNC:18811, HGNC:13528, HGNC:924, HGNC:925, HGNC:926, HGNC:928, HGNC:10862, HGNC:10863, HGNC:10864, HGNC:10866, HGNC:1970, HGNC:1972, HGNC:1973, HGNC:6938, HGNC:1969, HGNC:1971